Glycerophospholipid metabolism in Lactiplantibacillus plantarum
Subsystem of Lactobacillus plantarum strain FlyG11.1.2 (Tjmoutinho/Lactobacillus), a genome-scale metabolic model of Lactiplantibacillus plantarum. It holds 10 reactions and 11 genes.
The model file names no subsystems; reactions are grouped by the subsystem or pathway that their identifiers have in BiGG, VMH, KEGG or MetaCyc, so a group may be only a fragment of its pathway.

- H2O + Glycerophosphocholine => H+ + Glycerol-3-phosphate + Choline in the cytosol. sn-Glycero-3-phosphocholine glycerophosphohydrolase (EC 3.1.4.2, 3.1.4.46), encoded by 1590_._614_._peg_._1917 or 1590_._614_._peg_._342 or 1590_._614_._peg_._969.
- O2 + Glycerol-3-phosphate => H2O2 + Glycerone-phosphate in the cytosol. sn-Glycerol-3-phosphate:oxygen 2-oxidoreductase (EC 1.1.3.21), encoded by 1590_._614_._peg_._2313.
- NADP + Glycerol-3-phosphate <=> NADPH + H+ + Glycerone-phosphate in the cytosol. sn-Glycerol-3-phosphate:NADP+ 2-oxidoreductase (EC 1.1.1.94), encoded by 1590_._614_._peg_._755 or 1590_._614_._peg_._755.
- NAD + Glycerol-3-phosphate <=> NADH + H+ + Glycerone-phosphate in the cytosol. sn-Glycerol-3-phosphate:NAD+ 2-oxidoreductase (EC 1.1.1.8, 1.1.1.94), encoded by 1590_._614_._peg_._755 or 1590_._614_._peg_._755.
- Glycerone-phosphate + Acyl-CoA <=> CoA + Acylglycerone phosphate in the cytosol. Acyl-CoA:glycerone-phosphate O-acyltransferase (EC 2.3.1.42), encoded by 1590_._614_._peg_._2300 or 1590_._614_._peg_._2301.
- H2O + Glycerophosphoethanolamine <=> H+ + Glycerol-3-phosphate + Aminoethanol in the cytosol. sn-Glycero-3-phosphoethanolamine glycerophosphohydrolase (EC 3.1.4.2, 3.1.4.46), encoded by 1590_._614_._peg_._1917 or 1590_._614_._peg_._342 or 1590_._614_._peg_._969.
- CTP + Glycerol-3-phosphate <=> PPi + CDPglycerol in the cytosol. CTP:sn-glycerol-3-phosphate cytidylyltransferase (EC 2.7.7.39), encoded by 1590_._614_._peg_._1127.
- Aminoethanol <=> NH3 + Acetaldehyde in the cytosol. ethanolamine ammonia-lyase (acetaldehyde-forming) (EC 4.3.1.7), encoded by 1590_._614_._peg_._2092.
- ATP + Choline <=> ADP + H+ + Phosphocholine in the cytosol. ATP:choline phosphotransferase (EC 2.7.1.32), encoded by 1590_._614_._peg_._188.
- CTP + Phosphoethanolamine <=> PPi + CDPethanolamine in the cytosol. CTP:ethanolamine-phosphate cytidylyltransferase (EC 2.7.7.14), encoded by 1590_._614_._peg_._858.

Genes: 1590_._614_._peg_._2092, 1590_._614_._peg_._2313, 1590_._614_._peg_._755, 1590_._614_._peg_._1917, 1590_._614_._peg_._342, 1590_._614_._peg_._969, 1590_._614_._peg_._858, 1590_._614_._peg_._188, 1590_._614_._peg_._2300, 1590_._614_._peg_._2301, 1590_._614_._peg_._1127